One subsystem of 28132.5 (emmamglass/PATHGENN), a genome-scale metabolic model of Prevotella melaninogenica: 3 reactions and 3 genes.
The model file names no subsystems; reactions are grouped by the subsystem or pathway that their identifiers have in BiGG, VMH, KEGG or MetaCyc, so a group may be only a fragment of its pathway.
Gene identifiers with a prefix, such as pmz:HMPREF0659_A6362, appear to be sequence matches in KEGG and can belong to other species.

1. Glutamate Racemase, EC 5.1.1.3
   L-Glutamate ⇌ D-Glutamate  (cytosol)
   Genes: pmz:HMPREF0659_A6362

2. UDP-N-acetylmuramoyl-L-alanine:D-glutamate ligase(ADP-forming), EC 6.3.2.9
   UDP-N-acetylmuramoyl-L-alanine + ATP + D-Glutamate → UDP-N-acetylmuramoyl-L-alanyl-D-glutamate + ADP + Phosphate + H+  (cytosol)
   Genes: pmz:HMPREF0659_A5212

3. UDP-N-acetylmuramate:L-alanine ligase (ADP-forming), EC 6.3.2.8
   UDP-MurNAc + ATP + L-Alanine → UDP-N-acetylmuramoyl-L-alanine + ADP + Phosphate + H+  (cytosol)
   Genes: pmz:HMPREF0659_A5209

Genes: pmz:HMPREF0659_A6362, pmz:HMPREF0659_A5209, pmz:HMPREF0659_A5212

Subsystem: D-Glutamine and D-glutamate metabolism